# Metabolic pathways - Escherichia coli K-12 W3110 (part 8 of 10)
KEGG pathway ecj01100
Organism: Escherichia coli K-12 W3110 (Prokaryotes > Bacteria > Enterobacteria > Escherichia)
Projected from a reference pathway through KEGG orthologs, so not all of it need apply to this organism.

[Further reactions]
  alpha-D-Glucose <=> beta-D-Glucose (R01602, EC 5.1.3.3). Catalysed by aldose 1-epimerase: galM, yihR.
  beta-D-Glucose <=> beta-D-Glucose 6-phosphate. ATP + beta-D-Glucose <=> ADP + beta-D-Glucose 6-phosphate (R01600, EC 2.7.1.2). Catalysed by glucokinase: glk.
  alpha-D-Glucose 6-phosphate <=> alpha-D-Glucose. Protein N(pi)-phospho-L-histidine + D-Glucose <=> Protein histidine + alpha-D-Glucose 6-phosphate (R02738, EC 2.7.1.199). Catalysed by sugar PTS system EIIA component: crr (JW2410); glucose PTS system EIICB or EIICBA component: ptsG (JW1087); maltose/glucose PTS system EIICB component: malX (JW1613).
  CTP <=> CMP. CTP + H2O <=> CMP + Diphosphate (R00515, EC 3.6.1.65, 3.6.1.9, 3.6.1.-). Catalysed by nucleoside triphosphate diphosphatase: mazG; nucleoside triphosphate pyrophosphatase: yhdE (JW3217); (d)CTP diphosphatase: nudG (JW1748).
  CMP <=> Cytosine. CMP + H2O <=> Cytosine + D-Ribose 5-phosphate (R00510, EC 3.2.2.10). Catalysed by pyrimidine/purine-5'-nucleotide nucleosidase: ygdH.
  CMP <=> Cytidine. CMP + H2O <=> Cytidine + Orthophosphate (R00511, EC 3.1.3.5, 3.1.3.-). Catalysed by 5'-nucleotidase: nagD; 5'/3'-nucleotidase: surE; pyrimidine 5'-nucleotidase: yjjG (JW4336); 5'-nucleotidase / UDP-sugar diphosphatase: ushA.
  Cytidine <=> Uridine. Cytidine + H2O <=> Uridine + Ammonia (R01878, EC 3.5.4.5). Catalysed by cytidine deaminase: cdd (JW2131).
  Uridine <=> Uracil. Uridine + H2O <=> Uracil + D-Ribose (R01080, EC 3.2.2.8). Catalysed by pyrimidine-specific ribonucleoside hydrolase: rihA (JW0646); ribosylpyrimidine nucleosidase: rihB (JW2149); non-specific riboncleoside hydrolase: rihC (JW0028).
  Uracil <=> Cytosine. Cytosine + H2O <=> Uracil + Ammonia (R00974, EC 3.5.4.1). Catalysed by cytosine/creatinine deaminase: codA (JW0328).
  Uracil <=> Pseudouridine 5'-phosphate. Uracil + D-Ribose 5-phosphate <=> Pseudouridine 5'-phosphate + H2O (R01055, EC 4.2.1.70). Catalysed by pseudouridylate synthase: yeiN (JW2152).
  Cytidine <=> Cytosine. Cytidine + H2O <=> Cytosine + D-Ribose (R02137, EC 3.2.2.8). Catalysed by pyrimidine-specific ribonucleoside hydrolase: rihA; ribosylpyrimidine nucleosidase: rihB; non-specific riboncleoside hydrolase: rihC.
  Cytidine <=> Cytosine. Cytidine + Orthophosphate <=> Cytosine + alpha-D-Ribose 1-phosphate (R02296, EC 2.4.2.2). Catalysed by purine/pyrimidine-nucleoside phosphorylase: yaiE.
  CMP <=> Cytidine. ATP + Cytidine <=> ADP + CMP (R00513, EC 2.7.1.48). Catalysed by uridine kinase: udk (JW2051).
  CMP <=> Cytidine. UTP + Cytidine <=> UDP + CMP (R00516). Catalysed by uridine kinase: udk.
  CMP <=> Cytidine. GTP + Cytidine <=> GDP + CMP (R00517, EC 2.7.1.48). Catalysed by uridine kinase: udk.
  CMP <=> Cytidine. dATP + Cytidine <=> dADP + CMP (R01548). Catalysed by uridine kinase: udk.
  CMP <=> Cytidine. dGTP + Cytidine <=> dGDP + CMP (R02091). Catalysed by uridine kinase: udk.
  CMP <=> Cytidine. dCTP + Cytidine <=> dCDP + CMP (R02371). Catalysed by uridine kinase: udk.
  CMP <=> Cytidine. dUTP + Cytidine <=> dUDP + CMP (R02372). Catalysed by uridine kinase: udk.
  CDP <=> CMP. ATP + CMP <=> ADP + CDP (R00512, EC 2.7.4.25). Catalysed by CMP/dCMP kinase: cmk (JW0893).
  dCTP <=> dCMP. dCTP + H2O <=> dCMP + Diphosphate (R01668, EC 3.6.1.65). Catalysed by (d)CTP diphosphatase: nudG.
  dCTP <=> dUTP. dCTP + H2O <=> dUTP + Ammonia (R02325, EC 3.5.4.13). Catalysed by dCTP deaminase: dcd (JW2050).
  dUDP <=> dUMP. ATP + dUMP <=> ADP + dUDP (R02098, EC 2.7.4.9). Catalysed by dTMP kinase: tmk.
  dUTP <=> UTP. UTP + Formate <=> dUTP + CO2 + H2O (R11635, EC 1.1.98.6). Catalysed by ribonucleoside-triphosphate reductase (formate): nrdD.
  CTP <=> dCTP. CTP + Formate <=> dCTP + CO2 + H2O (R11636, EC 1.1.98.6). Catalysed by ribonucleoside-triphosphate reductase (formate): nrdD.
  Cadaverine <=> 5-Aminopentanal. Cadaverine + H2O + Oxygen <=> 5-Aminopentanal + Ammonia + Hydrogen peroxide (R06740, EC 1.4.3.21). Catalysed by primary-amine oxidase: tynA (JW1381).
  L-Serine <=> D-Serine (R00589, EC 5.1.1.10). Catalysed by amino-acid racemase: ygeA.
  D-Serine <=> Pyruvate. D-Serine <=> Pyruvate + Ammonia (R00221, EC 4.3.1.18). Catalysed by D-serine dehydratase: dsdA (JW2363).
  L-Serine <=> Dehydroalanine. L-Serine <=> Dehydroalanine + H2O (R00590, EC 4.3.1.17). Catalysed by L-serine dehydratase: sdaA, sdaB, tdcG.
  L-Serine <=> 5,10-Methylenetetrahydromethanopterin. L-Serine + 5,6,7,8-Tetrahydromethanopterin <=> 5,10-Methylenetetrahydromethanopterin + Glycine + H2O (R09099, EC 2.1.2.1). Catalysed by glycine hydroxymethyltransferase: glyA.
  D-Glycerate <=> 2-Hydroxy-3-oxopropanoate. D-Glycerate + NAD+ <=> 2-Hydroxy-3-oxopropanoate + NADH + H+ (R01745, EC 1.1.1.60). Catalysed by 2-hydroxy-3-oxopropionate reductase: glxR (JW0497), garR (JW5526).
  D-Glycerate <=> 2-Hydroxy-3-oxopropanoate. D-Glycerate + NADP+ <=> 2-Hydroxy-3-oxopropanoate + NADPH + H+ (R01747, EC 1.1.1.60). Catalysed by 2-hydroxy-3-oxopropionate reductase: glxR, garR.
  Chitin <=> N-Acetyl-D-glucosamine. Chitin + H2O <=> N-Acetyl-D-glucosamine + Chitin (R01206, EC 3.2.1.14). Catalysed by bifunctional chitinase/lysozyme: chiA (JW3300).
  Chitin <=> Chitobiose. Chitin + H2O <=> Chitobiose + Chitin (R02334, EC 3.2.1.14). Catalysed by bifunctional chitinase/lysozyme: chiA.
  Chitobiose <=> N-Acetyl-D-glucosamine. Chitobiose + H2O <=> 2 N-Acetyl-D-glucosamine (R00022, EC 3.2.1.52). Catalysed by beta-N-acetylhexosaminidase: nagZ (JW1093).
  Uroporphyrinogen I <=> Coproporphyrinogen I. Uroporphyrinogen I <=> Coproporphyrinogen I + 4 CO2 (R04972, EC 4.1.1.37). Catalysed by uroporphyrinogen decarboxylase: hemE.
  Heme <=> Heme O. Heme + H2O + trans,trans-Farnesyl diphosphate <=> Heme O + Diphosphate (R07411, EC 2.5.1.141). Catalysed by heme o synthase: cyoE (JW0418).
  Hydroxyproline <=> L-1-Pyrroline-3-hydroxy-5-carboxylate. Hydroxyproline + NAD+ <=> L-1-Pyrroline-3-hydroxy-5-carboxylate + NADH + H+ (R03291, EC 1.5.1.2). Catalysed by pyrroline-5-carboxylate reductase: proC.
  Hydroxyproline <=> L-1-Pyrroline-3-hydroxy-5-carboxylate. Hydroxyproline + NADP+ <=> L-1-Pyrroline-3-hydroxy-5-carboxylate + NADPH + H+ (R03293, EC 1.5.1.2). Catalysed by pyrroline-5-carboxylate reductase: proC.
  alpha-D-Ribose 1-phosphate <=> D-Ribose 5-phosphate (R01057, EC 5.4.2.2, 5.4.2.7). Catalysed by phosphoglucomutase: pgm; phosphopentomutase: yhfW (JW3343), deoB (JW4346).
  UMP <=> UTP. UTP + H2O <=> UMP + Diphosphate (R00662, EC 3.6.1.9, 3.6.1.-). Catalysed by nucleoside triphosphate diphosphatase: mazG; nucleoside triphosphate pyrophosphatase: yhdE; UTP pyrophosphatase: ygjP (JW5514).
  UMP <=> Uridine. UMP + H2O <=> Uridine + Orthophosphate (R00963, EC 3.1.3.5, 3.1.3.-). Catalysed by 5'-nucleotidase: nagD; 5'/3'-nucleotidase: surE; pyrimidine 5'-nucleotidase: yjjG; 5'-nucleotidase / UDP-sugar diphosphatase: ushA.
  UMP <=> Uracil. UMP + Diphosphate <=> Uracil + 5-Phospho-alpha-D-ribose 1-diphosphate (R00966, EC 2.4.2.9). Catalysed by uracil phosphoribosyltransferase: upp (JW2483).
  UMP <=> Uridine. UTP + Uridine <=> UDP + UMP (R00967). Catalysed by uridine kinase: udk.
  UMP <=> Uridine. GTP + Uridine <=> GDP + UMP (R00968, EC 2.7.1.48). Catalysed by uridine kinase: udk.
  UMP <=> Uridine. ITP + Uridine <=> IDP + UMP (R00970). Catalysed by uridine kinase: udk.
  UMP <=> Uridine. dGTP + Uridine <=> dGDP + UMP (R01880). Catalysed by uridine kinase: udk.
  UMP <=> Uridine. dTTP + Uridine <=> dTDP + UMP (R02097). Catalysed by uridine kinase: udk.
  UMP <=> Uridine. dCTP + Uridine <=> dCDP + UMP (R02327). Catalysed by uridine kinase: udk.
  UMP <=> Uridine. dUTP + Uridine <=> dUDP + UMP (R02332). Catalysed by uridine kinase: udk.
  UMP <=> Uracil. UMP + H2O <=> Uracil + D-Ribose 5-phosphate (R12955, EC 3.2.2.10). Catalysed by pyrimidine/purine-5'-nucleotide nucleosidase: ygdH.
  Riboflavin <=> FMN. FMN + H2O <=> Riboflavin + Orthophosphate (R00548, EC 3.1.3.102, 3.1.3.2). Catalysed by 4-phytase / acid phosphatase: appA (JW0963); acid phosphatase (class B): aphA (JW4015); FMN hydrolase / 5-amino-6-(5-phospho-D-ribitylamino)uracil phosphatase: ybjI; FMN hydrolase / 5-amino-6-(5-phospho-D-ribitylamino)uracil phosphatase: yigB.
  Thiamin diphosphate <=> Thiamin monophosphate. Thiamin diphosphate + H2O <=> Thiamin monophosphate + Orthophosphate (R00615, EC 3.6.1.-). Catalysed by ribosome biogenesis GTPase / thiamine phosphate phosphatase: rsgA.
  Thiamin diphosphate <=> Thiamin triphosphate. Thiamin diphosphate + ADP <=> Thiamin triphosphate + AMP (R11319, EC 2.7.4.3). Catalysed by adenylate kinase: adk.
  Inositol 1-phosphate <=> myo-Inositol. Inositol 1-phosphate + H2O <=> myo-Inositol + Orthophosphate (R01185, EC 3.1.3.25). Catalysed by myo-inositol-1(or 4)-monophosphatase: suhB.
  Menaquinone <=> Menaquinol. Menaquinone + H+ + NADH <=> Menaquinol + NAD+ (R02964, EC 1.6.5.2). Catalysed by NAD(P)H dehydrogenase (quinone): wrbA (JW0989); NAD(P)H dehydrogenase (quinone): ytfG (JW4169).
  2-Polyprenyl-6-methoxyphenol <=> 2-Polyprenyl-6-methoxy-1,4-benzoquinone. 2-Polyprenyl-6-methoxyphenol + Oxygen <=> 2-Polyprenyl-6-methoxy-1,4-benzoquinone + H2O (R08773, EC 1.14.13.-). Catalysed by 2-octaprenyl-6-methoxyphenol hydroxylase: ubiH.
  2-Polyprenyl-6-methoxy-1,4-benzoquinone <=> 2-Polyprenyl-3-methyl-6-methoxy-1,4-benzoquinone. 2-Polyprenyl-6-methoxy-1,4-benzoquinone + S-Adenosyl-L-methionine <=> 2-Polyprenyl-3-methyl-6-methoxy-1,4-benzoquinone + S-Adenosyl-L-homocysteine (R08774). Catalysed by demethylmenaquinone methyltransferase / 2-methoxy-6-polyprenyl-1,4-benzoquinol methylase: ubiE.
  2-Polyprenyl-3-methyl-6-methoxy-1,4-benzoquinone <=> 2-Polyprenyl-3-methyl-5-hydroxy-6-methoxy-1,4-benzoquinone. 2-Polyprenyl-3-methyl-6-methoxy-1,4-benzoquinone + Reduced acceptor + Oxygen <=> 2-Polyprenyl-3-methyl-5-hydroxy-6-methoxy-1,4-benzoquinone + Acceptor + H2O (R08775, EC 1.14.13.-). Catalysed by 3-demethoxyubiquinol 3-hydroxylase: ubiF.
  Links Ubiquinol and Ubiquinone. 2 Ubiquinol + Oxygen + 4 H+ <=> 2 Ubiquinone + 2 H2O + 4 H+ (R11325, EC 7.1.1.7). Catalysed by cytochrome bd ubiquinol oxidase subunit I: cydA (JW0722), appC (JW0960); cytochrome bd ubiquinol oxidase subunit II: cydB (JW0723), appB (JW0961).
  Links Ubiquinol and Ubiquinone. 2 Ubiquinol + Oxygen + 8 H+ <=> 2 Ubiquinone + 2 H2O + 8 H+ (R11335, EC 7.1.1.3). Catalysed by cytochrome o ubiquinol oxidase subunit II: cyoA (JW0422); cytochrome o ubiquinol oxidase subunit I: cyoB (JW0421).
  L-Homocysteine <=> L-Methionine. S-Methyl-L-methionine + L-Homocysteine <=> 2 L-Methionine (R11063, EC 2.1.1.10). Catalysed by homocysteine S-methyltransferase: mmuM (JW0253).
  meso-2,6-Diaminoheptanedioate <=> UDP-N-acetylmuramoyl-L-alanyl-gamma-D-glutamyl-meso-2,6-diaminopimelate. ATP + UDP-N-acetylmuramoyl-L-alanyl-D-glutamate + meso-2,6-Diaminoheptanedioate <=> ADP + Orthophosphate + UDP-N-acetylmuramoyl-L-alanyl-gamma-D-glutamyl-meso-2,6-diaminopimelate (R02788, EC 6.3.2.13). Catalysed by UDP-N-acetylmuramoyl-L-alanyl-D-glutamate--2,6-diaminopimelate ligase: murE (JW0083).
  UDP-N-acetylmuramoyl-L-alanyl-gamma-D-glutamyl-meso-2,6-diaminopimelate <=> UDP-N-acetylmuramoyl-L-alanyl-D-glutamyl-6-carboxy-L-lysyl-D-alanyl-D-alanine. ATP + UDP-N-acetylmuramoyl-L-alanyl-gamma-D-glutamyl-meso-2,6-diaminopimelate + D-Alanyl-D-alanine <=> ADP + Orthophosphate + UDP-N-acetylmuramoyl-L-alanyl-D-glutamyl-6-carboxy-L-lysyl-D-alanyl-D-alanine (R04617, EC 6.3.2.10). Catalysed by UDP-N-acetylmuramoyl-tripeptide--D-alanyl-D-alanine ligase: murF (JW0084).
  UDP-N-acetylmuramoyl-L-alanyl-D-glutamyl-6-carboxy-L-lysyl-D-alanyl-D-alanine <=> Undecaprenyl-diphospho-N-acetylmuramoyl-L-alanyl-D-glutamyl-meso-2,6-diaminopimeloyl-D-alanyl-D-alanine. UDP-N-acetylmuramoyl-L-alanyl-D-glutamyl-6-carboxy-L-lysyl-D-alanyl-D-alanine + di-trans,poly-cis-Undecaprenyl phosphate <=> UMP + Undecaprenyl-diphospho-N-acetylmuramoyl-L-alanyl-D-glutamyl-meso-2,6-diaminopimeloyl-D-alanyl-D-alanine (R05630, EC 2.7.8.13). Catalysed by phospho-N-acetylmuramoyl-pentapeptide-transferase: mraY (JW0085).
  Undecaprenyl-diphospho-N-acetylmuramoyl-L-alanyl-D-glutamyl-meso-2,6-diaminopimeloyl-D-alanyl-D-alanine <=> Undecaprenyl-diphospho-N-acetylmuramoyl-(N-acetylglucosamine)-L-alanyl-D-glutamyl-meso-2,6-diaminopimeloyl-D-alanyl-D-alanine. Undecaprenyl-diphospho-N-acetylmuramoyl-L-alanyl-D-glutamyl-meso-2,6-diaminopimeloyl-D-alanyl-D-alanine + UDP-N-acetyl-alpha-D-glucosamine <=> Undecaprenyl-diphospho-N-acetylmuramoyl-(N-acetylglucosamine)-L-alanyl-D-glutamyl-meso-2,6-diaminopimeloyl-D-alanyl-D-alanine + UDP (R05032, EC 2.4.1.227). Catalysed by UDP-N-acetylglucosamine--N-acetylmuramyl-(pentapeptide) pyrophosphoryl-undecaprenol N-acetylglucosamine transferase: murG (JW0088).
  UDP-glucose <=> D-Glucose 1-phosphate. UDP-glucose + H2O <=> UMP + D-Glucose 1-phosphate (R00287, EC 3.6.1.9). Catalysed by nucleoside triphosphate diphosphatase: mazG.
  Sucrose <=> D-Glucose + D-Fructose. Sucrose + H2O <=> D-Fructose + D-Glucose (R00801, EC 3.2.1.20). Catalysed by alpha-glucosidase: malZ (JW0393).
  alpha,alpha-Trehalose <=> D-Glucose. alpha,alpha-Trehalose + H2O <=> 2 D-Glucose (R00010, EC 3.2.1.28). Catalysed by alpha,alpha-trehalase: treA (JW1186), treF (JW3487).
  UDP-glucose <=> alpha,alpha'-Trehalose 6-phosphate. UDP-glucose + alpha-D-Glucose 6-phosphate <=> UDP + alpha,alpha'-Trehalose 6-phosphate (R02737, EC 2.4.1.15). Catalysed by trehalose 6-phosphate synthase: otsA (JW5312).
  alpha,alpha'-Trehalose 6-phosphate <=> D-Glucose. H2O + alpha,alpha'-Trehalose 6-phosphate <=> D-Glucose + D-Glucose 6-phosphate (R00837, EC 3.2.1.93). Catalysed by trehalose-6-phosphate hydrolase: treC (JW4198).
  alpha,alpha'-Trehalose 6-phosphate <=> alpha,alpha-Trehalose. alpha,alpha'-Trehalose 6-phosphate + H2O <=> alpha,alpha-Trehalose + Orthophosphate (R02778, EC 3.1.3.12). Catalysed by trehalose 6-phosphate phosphatase: otsB (JW1886).
  UDP-glucose <=> Cellulose. UDP-glucose + Cellulose <=> UDP + Cellulose (R02889, EC 2.4.1.12). Catalysed by cellulose synthase (UDP-forming): bcsA (JW5665).
  Cellobiose <=> D-Glucose. Cellobiose + H2O <=> 2 D-Glucose (R00306, EC 3.2.1.21). Catalysed by beta-glucosidase: bglX.
  Cellodextrin <=> Cellobiose. Cellodextrin + (n-2) H2O <=> (n-2) D-Glucose + Cellobiose (R02887, EC 3.2.1.21). Catalysed by beta-glucosidase: bglX.
  beta-D-Glucoside <=> D-Glucose. beta-D-Glucoside + H2O <=> D-Glucose + ROH (R03527, EC 3.2.1.21). Catalysed by beta-glucosidase: bglX.
  D-Glucarate <=> 5-Dehydro-4-deoxy-D-glucarate. D-Glucarate <=> 5-Dehydro-4-deoxy-D-glucarate + H2O (R02752, EC 4.2.1.40). Catalysed by glucarate dehydratase: gudD (JW2758).
  5-Dehydro-4-deoxy-D-glucarate <=> 2-Hydroxy-3-oxopropanoate. 5-Dehydro-4-deoxy-D-glucarate <=> Pyruvate + 2-Hydroxy-3-oxopropanoate (R02754, EC 4.1.2.20). Catalysed by 2-dehydro-3-deoxyglucarate aldolase: garL.
  D-Glucarate <=> 2-Dehydro-3-deoxy-D-glucarate. D-Glucarate <=> 2-Dehydro-3-deoxy-D-glucarate + H2O (R08056, EC 4.2.1.40). Catalysed by glucarate dehydratase: gudD.
  L-Gulonate <=> D-Fructuronate. L-Gulonate + NAD+ <=> D-Fructuronate + NADH + H+ (R10848, EC 1.1.1.380). Catalysed by L-gulonate 5-dehydrogenase: rspB (JW1572).
  3-Dehydro-L-gulonate <=> (4R,5S)-4,5,6-Trihydroxy-2,3-dioxohexanoate. 3-Dehydro-L-gulonate + NAD+ <=> (4R,5S)-4,5,6-Trihydroxy-2,3-dioxohexanoate + NADH + H+ (R02637, EC 1.1.1.130). Catalysed by 3-dehydro-L-gulonate 2-dehydrogenase: yiaK (JW3547).
  3-Dehydro-L-gulonate <=> (4R,5S)-4,5,6-Trihydroxy-2,3-dioxohexanoate. 3-Dehydro-L-gulonate + NADP+ <=> (4R,5S)-4,5,6-Trihydroxy-2,3-dioxohexanoate + NADPH + H+ (R02639, EC 1.1.1.130). Catalysed by 3-dehydro-L-gulonate 2-dehydrogenase: yiaK.
  3-Dehydro-L-gulonate <=> 3-Dehydro-L-gulonate 6-phosphate. 3-Dehydro-L-gulonate + ATP <=> 3-Dehydro-L-gulonate 6-phosphate + ADP (R07127, EC 2.7.1.53). Catalysed by L-xylulokinase: lyxK (JW3552).
  L-Xylulose <=> L-Xylulose 5-phosphate. ATP + L-Xylulose <=> ADP + L-Xylulose 5-phosphate (R01901, EC 2.7.1.53). Catalysed by L-xylulokinase: lyxK.
  L-Xylulose <=> L-Xylulose 1-phosphate. ATP + L-Xylulose <=> ADP + L-Xylulose 1-phosphate (R01902, EC 2.7.1.5). Catalysed by rhamnulokinase: rhaB (JW3875).
  L-Xylulose 1-phosphate <=> Glycolaldehyde. L-Xylulose 1-phosphate <=> Glycerone phosphate + Glycolaldehyde (R01785, EC 4.1.2.19). Catalysed by rhamnulose-1-phosphate aldolase: rhaD (JW3873).
  L-Arabinose <=> L-Ribulose (R01761, EC 5.3.1.4). Catalysed by L-arabinose isomerase: araA (JW0061).
  O-Succinyl-L-homoserine <=> 2-Oxobutanoate. O-Succinyl-L-homoserine + H2O <=> 2-Oxobutanoate + Succinate + Ammonia (R00999, EC 2.5.1.48). Catalysed by cystathionine gamma-synthase: metB.
  O-Succinyl-L-homoserine <=> L-Homocysteine. O-Succinyl-L-homoserine + Hydrogen sulfide <=> L-Homocysteine + Succinate (R01288, EC 2.5.1.48). Catalysed by cystathionine gamma-synthase: metB.
  Phenylacetyl-CoA <=> Phenylacetic acid. Phenylacetyl-CoA + H2O <=> Phenylacetic acid + CoA (R09840, EC 3.1.2.-). Catalysed by acyl-CoA thioesterase: paaI (JW1391).
  3,4-Dihydroxyphenylacetaldehyde <=> 3,4-Dihydroxyphenylacetate. 3,4-Dihydroxyphenylacetaldehyde + NAD+ + H2O <=> 3,4-Dihydroxyphenylacetate + NADH + H+ (R03300, EC 1.2.1.39). Catalysed by phenylacetaldehyde dehydrogenase: feaB.
  3-Hydroxyanthranilate <=> Cinnavalininate. 2 3-Hydroxyanthranilate + 4 Oxygen <=> Cinnavalininate + 2 Superoxide + 2 Hydrogen peroxide + 2 H+ (R02670, EC 1.11.1.21, 1.11.1.6). Catalysed by catalase: katE (JW1721); catalase-peroxidase: katG.
  Nicotinate D-ribonucleotide <=> Nicotinate. Nicotinate D-ribonucleotide + Diphosphate + ADP + Orthophosphate <=> Nicotinate + 5-Phospho-alpha-D-ribose 1-diphosphate + ATP + H2O + H+ (R01724, EC 6.3.4.21). Catalysed by nicotinate phosphoribosyltransferase: pncB (JW0914).
  Nicotinate <=> Nicotinamide. Nicotinamide + H2O <=> Nicotinate + Ammonia (R01268, EC 3.5.1.19). Catalysed by nicotinamidase/pyrazinamidase: pncA (JW1757).
  Nicotinate D-ribonucleotide <=> Deamino-NAD+. Deamino-NAD+ + H2O <=> AMP + Nicotinate D-ribonucleotide (R03004, EC 3.6.1.22, 3.6.1.9). Catalysed by NAD+ diphosphatase: nudC (JW5548); nucleoside triphosphate diphosphatase: mazG.
  Nicotinate D-ribonucleotide <=> Nicotinate D-ribonucleoside. Nicotinate D-ribonucleotide + H2O <=> Nicotinate D-ribonucleoside + Orthophosphate (R03346, EC 3.1.3.5). Catalysed by 5'-nucleotidase: nagD; 5'/3'-nucleotidase: surE; 5'-nucleotidase / UDP-sugar diphosphatase: ushA.
  Nicotinate D-ribonucleoside <=> Nicotinate. Nicotinate D-ribonucleoside + Orthophosphate <=> Nicotinate + alpha-D-Ribose 1-phosphate + H+ (R02295, EC 2.4.2.1). Catalysed by purine-nucleoside phosphorylase: xapA; purine-nucleoside phosphorylase: deoD.
  NAD+ <=> NADP+. ATP + NAD+ <=> ADP + NADP+ (R00104, EC 2.7.1.23). Catalysed by NAD+ kinase: yfjB (JW2596).
  NAD+ <=> NADP+. NADPH + NAD+ <=> NADP+ + NADH (R00112, EC 1.6.1.1). Catalysed by NAD(P) transhydrogenase: sthA (JW5551).
  NAD+ <=> Nicotinamide. NAD+ + Histone N6-acetyl-L-lysine + H2O <=> Nicotinamide + Histone-L-lysine + O-Acetyl-ADP-ribose + H+ (R10633, EC 2.3.1.286). Catalysed by NAD-dependent protein deacetylase/lipoamidase: cobB (JW1106).
  NAD+ <=> Nicotinamide. NAD+ + Protein N6-acetyl-L-lysine + H2O <=> Nicotinamide + Protein lysine + O-Acetyl-ADP-ribose + H+ (R10634, EC 2.3.1.286). Catalysed by NAD-dependent protein deacetylase/lipoamidase: cobB.
  NAD+ <=> NADP+. NADPH + NAD+ + H+ <=> NADP+ + NADH + H+ (R13176, EC 7.1.1.1). Catalysed by proton-translocating NAD(P)+ transhydrogenase subunit alpha: pntA (JW1595); proton-translocating NAD(P)+ transhydrogenase subunit beta: pntB (JW1594).
  dGDP <=> dGTP. dGTP + Pyruvate <=> dGDP + Phosphoenolpyruvate (R01858, EC 2.7.1.40). Catalysed by pyruvate kinase: pykF, pykA.
  dGDP <=> dGMP. ATP + dGMP <=> ADP + dGDP (R02090, EC 2.7.4.8). Catalysed by guanylate kinase: gmk.
  dCDP <=> dCMP. ATP + dCMP <=> ADP + dCDP (R01665, EC 2.7.4.25). Catalysed by CMP/dCMP kinase: cmk.
  2-(alpha-D-Mannosyl)-3-phosphoglycerate <=> 2-O-(alpha-D-Mannosyl)-D-glycerate. 2-(alpha-D-Mannosyl)-3-phosphoglycerate + H2O <=> 2-O-(alpha-D-Mannosyl)-D-glycerate + Orthophosphate (R05790, EC 3.1.3.70). Catalysed by mannosyl-3-phosphoglycerate phosphatase: yedP (JW1938).
  L-Galactonate <=> D-Tagaturonate. L-Galactonate + NAD+ <=> D-Tagaturonate + NADH + H+ (R12146, EC 1.1.1.414). Catalysed by L-galactonate 5-dehydrogenase: yjjN (JW5793).
  L-Alanine <=> D-Alanine (R00401, EC 5.1.1.1). Catalysed by alanine racemase: dadX (JW1179), alr (JW4013).
  Formate <=> CO2. Formate + NAD+ <=> H+ + CO2 + NADH (R00519, EC 1.17.1.9). Catalysed by formate dehydrogenase major subunit: fdoG (JW3865); formate dehydrogenase iron-sulfur subunit: fdoH (JW3864); formate dehydrogenase subunit gamma: fdoI (JW3863).
  Formyl-CoA <=> Oxalyl-CoA. Oxalyl-CoA <=> Formyl-CoA + CO2 (R01908, EC 4.1.1.8). Catalysed by oxalyl-CoA decarboxylase: oxc (JW2370).
  Formyl-CoA + Oxalate <=> Oxalyl-CoA + Formate. Formyl-CoA + Oxalate <=> Formate + Oxalyl-CoA (R07290, EC 2.8.3.16). Catalysed by formyl-CoA transferase: frc (JW2371).
  L-Arginine <=> D-Arginine (R00567, EC 5.1.1.10). Catalysed by amino-acid racemase: ygeA.
  Indole <=> L-Tryptophan. L-Tryptophan + H2O <=> Indole + Pyruvate + Ammonia (R00673, EC 4.1.99.1). Catalysed by tryptophanase: tnaA (JW3686).
  Indole <=> L-Tryptophan. L-Serine + Indole <=> L-Tryptophan + H2O (R00674, EC 4.2.1.20). Catalysed by tryptophan synthase alpha chain: trpA; tryptophan synthase beta chain: trpB.
  3-Dehydroshikimate <=> Shikimate. Shikimate + NAD+ <=> 3-Dehydroshikimate + NADH + H+ (R06847, EC 1.1.1.282). Catalysed by quinate/shikimate dehydrogenase: ydiB.
  Pyridoxal phosphate <=> Pyridoxamine phosphate. Pyridoxamine phosphate + H2O + Oxygen <=> Pyridoxal phosphate + Ammonia + Hydrogen peroxide (R00277, EC 1.4.3.5). Catalysed by pyridoxamine 5'-phosphate oxidase: pdxH.
  Pyridoxamine phosphate <=> Pyridoxamine. ATP + Pyridoxamine <=> ADP + Pyridoxamine phosphate (R02493, EC 2.7.1.35). Catalysed by pyridoxine kinase: pdxY, pdxK.
  D-Glucono-1,5-lactone <=> D-Glucose. D-Glucose + Ubiquinone <=> D-Glucono-1,5-lactone + Ubiquinol (R06620, EC 1.1.5.2). Catalysed by quinoprotein glucose dehydrogenase: gcd (JW0120).
  D-Gluconic acid <=> 6-Phospho-D-gluconate. ATP + D-Gluconic acid <=> ADP + 6-Phospho-D-gluconate (R01737, EC 2.7.1.12). Catalysed by gluconokinase: gntK (JW3400), idnK (JW4225).
  2-Dehydro-3-deoxy-D-gluconate <=> (4S)-4,6-Dihydroxy-2,5-dioxohexanoate. 2-Dehydro-3-deoxy-D-gluconate + NAD+ <=> (4S)-4,6-Dihydroxy-2,5-dioxohexanoate + NADH + H+ (R01542, EC 1.1.1.127). Catalysed by 2-dehydro-3-deoxy-D-gluconate 5-dehydrogenase: kduD (JW2810).
  O-Phospho-L-serine <=> L-Cysteine. O-Phospho-L-serine + Hydrogen sulfide <=> L-Cysteine + Orthophosphate (R07274, EC 2.5.1.47). Catalysed by cysteine synthase: cysK.
  Thiamine <=> Thiamin monophosphate. ATP + Thiamine <=> ADP + Thiamin monophosphate (R02134, EC 2.7.1.89). Catalysed by thiamine kinase: ycfN (JW1092).
  Thymine <=> Thymidine. Thymidine + Orthophosphate <=> Thymine + 2-Deoxy-D-ribose 1-phosphate (R01570, EC 2.4.2.2, 2.4.2.4). Catalysed by thymidine phosphorylase: deoA (JW4345); purine/pyrimidine-nucleoside phosphorylase: yaiE.
  Thymidine <=> dTMP. ATP + Thymidine <=> ADP + dTMP (R01567, EC 2.7.1.21). Catalysed by thymidine kinase: tdk (JW1226).
  dTTP <=> dTMP. dTTP + H2O <=> dTMP + Diphosphate (R11323, EC 3.6.1.9, 3.6.1.-). Catalysed by nucleoside triphosphate diphosphatase: mazG; nucleoside triphosphate pyrophosphatase: yhdE.
  dTMP <=> Thymine. dTMP + H2O <=> Thymine + 2-Deoxy-D-ribose 1-phosphate (R12956, EC 3.2.2.10). Catalysed by pyrimidine/purine-5'-nucleotide nucleosidase: ygdH.
  Thymidine <=> dTMP. dTMP + H2O <=> Thymidine + Orthophosphate (R01569, EC 3.1.3.5, 3.1.3.89, 3.1.3.-). Catalysed by 5'-nucleotidase: nagD; 5'/3'-nucleotidase: surE; 5'-nucleotidase: yfdR; 5'-deoxynucleotidase: yfbR; pyrimidine 5'-nucleotidase: yjjG; 5'-nucleotidase / UDP-sugar diphosphatase: ushA.
  7,8-Diaminononanoate <=> 8-Amino-7-(carboxyamino)nonanoate. 7,8-Diaminononanoate + CO2 <=> 8-Amino-7-(carboxyamino)nonanoate (R12933, EC 6.3.3.3). Catalysed by dethiobiotin synthetase: bioD, ynfK.
  3-Hydroxypimeloyl-CoA <=> 3-Oxopimeloyl-CoA. 3-Hydroxypimeloyl-CoA + NAD+ <=> 3-Oxopimeloyl-CoA + NADH + H+ (R05305, EC 1.1.1.35). Catalysed by 3-hydroxyacyl-CoA dehydrogenase / enoyl-CoA hydratase / 3-hydroxybutyryl-CoA epimerase: yfcX; 3-hydroxyacyl-CoA dehydrogenase / enoyl-CoA hydratase / 3-hydroxybutyryl-CoA epimerase / enoyl-CoA isomerase: fadB.
  3-Oxopimeloyl-CoA <=> Glutaryl-CoA. 3-Oxopimeloyl-CoA + CoA <=> Glutaryl-CoA + Acetyl-CoA (R05586, EC 2.3.1.16). Catalysed by acetyl-CoA acyltransferase: yfcY, fadA.
  Biotin <=> Biotinyl-5'-AMP. ATP + Biotin <=> Diphosphate + Biotinyl-5'-AMP (R01074, EC 6.3.4.15). Catalysed by BirA family transcriptional regulator, biotin operon repressor / biotin---[acetyl-CoA-carboxylase] ligase: birA (JW3941).
  Biotinyl-5'-AMP <=> Holo-[carboxylase]. Biotinyl-5'-AMP + Apo-[carboxylase] <=> AMP + Holo-[carboxylase] (R05145, EC 6.3.4.15). Catalysed by BirA family transcriptional regulator, biotin operon repressor / biotin---[acetyl-CoA-carboxylase] ligase: birA.
  Allantoate <=> (S)-Ureidoglycine. Allantoate + H2O <=> (S)-Ureidoglycine + Ammonia + CO2 (R02423, EC 3.5.3.9). Catalysed by allantoate deiminase: allC (JW0504).
  (S)-Ureidoglycine <=> (S)-Ureidoglycolate. (S)-Ureidoglycine + H2O <=> (S)-Ureidoglycolate + Ammonia (R05554, EC 3.5.3.26). Catalysed by (S)-ureidoglycine aminohydrolase: ylbA (JW0503).
  (S)-Ureidoglycolate <=> Urea. (S)-Ureidoglycolate <=> Glyoxylate + Urea (R00776, EC 4.3.2.3). Catalysed by ureidoglycolate lyase: allA (JW0493).
  HCO3- <=> CO2. HCO3- + H+ <=> CO2 + H2O (R10092, EC 4.2.1.1). Catalysed by carbonic anhydrase: can (JW0122), cynT (JW0330).
  (S)-Ureidoglycolate <=> Oxalureate. (S)-Ureidoglycolate + NAD+ <=> Oxalureate + NADH + H+ (R02935, EC 1.1.1.350). Catalysed by ureidoglycolate dehydrogenase (NAD+): allD (JW0505).
  (S)-Ureidoglycolate <=> Oxalureate. (S)-Ureidoglycolate + NADP+ <=> Oxalureate + NADPH + H+ (R02936, EC 1.1.1.154). Catalysed by ureidoglycolate dehydrogenase (NAD+): allD.
  Starch <=> Dextrin. Starch <=> Dextrin + Maltose (R02112, EC 3.2.1.1). Catalysed by alpha-amylase: amyA (JW1912), malS (JW3543).
  Maltodextrin <=> Maltose. Maltodextrin + H2O <=> Maltose (R11262, EC 3.2.1.1). Catalysed by alpha-amylase: amyA, malS.
  Maltose <=> D-Glucose. Maltose + H2O <=> 2 D-Glucose (R00028, EC 3.2.1.20). Catalysed by alpha-glucosidase: malZ.
  Maltose <=> D-Glucose. Amylose + n D-Glucose <=> n Maltose (R05196, EC 2.4.1.25). Catalysed by 4-alpha-glucanotransferase: malQ.
  Tetrahydrobiopterin <=> 7,8-Dihydrobiopterin. Tetrahydrobiopterin + NADP+ <=> 7,8-Dihydrobiopterin + NADPH + H+ (R11765, EC 1.5.1.3). Catalysed by dihydrofolate reductase: folA.
  O-Acetyl-L-serine <=> S-Sulfo-L-cysteine. O-Acetyl-L-serine + Thiosulfate <=> S-Sulfo-L-cysteine + Acetate (R03132, EC 2.5.1.144). Catalysed by S-sulfo-L-cysteine synthase (O-acetyl-L-serine-dependent): cysM (JW2414).
  Naringenin <=> Naringenin 7-O-beta-D-glucoside. Naringenin 7-O-beta-D-glucoside + H2O <=> Naringenin + beta-D-Glucose (R13081, EC 3.2.1.21). Catalysed by beta-glucosidase: bglX.
  N-Acetylneuraminate <=> N-Acetyl-D-mannosamine. N-Acetylneuraminate <=> N-Acetyl-D-mannosamine + Pyruvate (R01811, EC 4.1.3.3). Catalysed by N-acetylneuraminate lyase: nanA (JW3194).
  Tyramine <=> 4-Hydroxyphenylacetaldehyde. Tyramine + H2O + Oxygen <=> 4-Hydroxyphenylacetaldehyde + Ammonia + Hydrogen peroxide (R02382, EC 1.4.3.21). Catalysed by primary-amine oxidase: tynA.
  1,3-Diaminopropane <=> 3-Aminopropanal. 1,3-Diaminopropane + Oxygen + H2O <=> 3-Aminopropanal + Ammonia + Hydrogen peroxide (R03139, EC 1.4.3.21). Catalysed by primary-amine oxidase: tynA.
